One subsystem of AGORA2 Escherichia coli KTE78, a genome-scale metabolic model of Escherichia coli KTE78, version 2.01: 13 reactions and 20 genes.

reaction | equation | compartment | EC | gene rule | PMID
S-Alkyl-L-cysteine S-oxide alkyl-sulfenate-lyase | S-Alkyl-L-cysteine S-oxide ⇌ 2-aminoacrylic acid + Alkyl sulfenate | cytosol | - | WP_001335856.1 or A1US_RS05120 | -
thiol-containing-reductant:hydroperoxide oxidoreductase | 2 Aryl thiol + Hydroperoxide ⇌ H2O + alcohol + Oxidized thiol-containing reductant (R-S-S-R) | cytosol | - | WP_001068682.1 | -
2-mercaptoethanesulfonate,acetoacetate:NADP+ oxidoreductase | Acetoacetate + Coenzyme M + NADP+ ⇌ CO2 + NADPH + 2-(2-Oxopropylthio)ethanesulfonate | cytosol | - | WP_001589961.1 | -
S-Methyl-3-phospho-1-thio-D-glycerate phosphohydrolase | H2O + S-Methyl-3-phospho-1-thio-D-glycerate ⇌ H+ + S-Methyl-1-thio-D-glycerate + phosphate | cytosol | - | WP_001031735.1 or A1US_RS03430 | -
Sulfoacetaldehyde acetyltransferase | phosphate + Sulfoacetaldehyde → Acetyl phosphate + H+ + Sulfite | cytosol | 2.3.3.15 | WP_001285909.1 or A1US_RS18275 | -
sulfite reductase (NADPH2) | 5 H+ + 3 NADPH + Sulfite → 3 H2O + Hydrogen sulfide + 3 NADP+ | cytosol | 1.8.1.2 | 1182685.3.3243_14.peg or 1182685.3.3244_15.peg | -
Thiosulfate thiol sulfurtransferase | 2 Reduced glutathione + thiosulfate(2-) ⇌ Oxidized glutathione + Hydrogen sulfide + Sulfite | cytosol | - | WP_000144587.1 | -
Thiosulfate Sulfurtransferase | hydrogen cyanide + thiosulfate(2-) ⇌ H+ + Sulfite + thiocyanate | cytosol | 2.8.1.1 | A1US_RS03235 | -
Sulfate adenyltransferase | ATP + GTP + H2O + sulfate → 5-adenylyl sulfate(2-) + GDP + phosphate + Diphosphate | cytosol | 2.7.7.4 | A1US_RS06760 and (WP_000372392.1 or A1US_RS06755) | -
Taurine dioxygenase | 2-Oxoglutarate + O2 + Taurine → Aminoacetaldehyde + CO2 + H+ + Sulfite + Succinate | cytosol | 1.14.11.17 | A1US_RS18120 | -
FMN-dependent monooxygenase taurine | Reduced FMN + O2 + Taurine → Aminoacetaldehyde + FMN + H2O + H+ + Sulfite | cytosol | - | WP_001589974.1 or A1US_RS15445 | -
AMP,sulfite:thioredoxin-disulfide oxidoreductase(adenosine-5-phosphosulfate-forming) | H2O + Phosphoadenosine phosphosulfate + Reduced thioredoxin → AMP + 2 H+ + phosphate + Sulfite + Oxidized thioredoxin | cytosol | 1.8.4.10 | A1US_RS06700 and unknown gene | -
Thioredoxin reductase (EC 1.8.1.9) | H+ + NADPH + Oxidized thioredoxin ⇌ NADP+ + Reduced thioredoxin | cytosol | 1.8.1.9 | A1US_RS15665 | -

Genes: WP_001335856.1, A1US_RS05120, WP_001068682.1, WP_001589961.1, WP_001031735.1, A1US_RS03430, A1US_RS06700, WP_001285909.1, A1US_RS18275, A1US_RS06760, WP_000372392.1, A1US_RS06755, 1182685.3.3243_14.peg, 1182685.3.3244_15.peg, A1US_RS18120, WP_001589974.1, A1US_RS15445, A1US_RS03235, A1US_RS15665, WP_000144587.1

Subsystem: Sulfur metabolism